Sulfur cycle - Marinobacter sp. BSs20148
KEGG pathway mbs01320
Organism: Marinobacter sp. BSs20148 (Prokaryotes > Bacteria > other Gammaproteobacteria > Marinobacter)
Genes are placed on KEGG's reference pathway by orthology. The organism may not use every step.
Class: Pathway map

Sulfur is one of the six most common chemical elements CHNOPS that constitute living organisms. This map shows a biogeochemical cycle of sulfur compounds and how different microorganisms are responsible for chemical transformations under different environments including atmospheric, hydrospheric and lithospheric environments. Details of chemical reactions and responsible enzymes are shown in map00920 for Sulfur metabolism. Here chemical transformations are represented by KEGG modules, including sulfur reduction from elemental sulfur to hydrogen sulfide by sulfur-reducing bacteria and archaea, sulfide oxidation from hydrogen sulfide to elemental sulfur by sulfur-oxidizing phototrophs, sulfur oxidataion from thiosulfate to sulfate by sulfur-oxidizing chemotrophs, dissimilatory sulfate reduction by sulfate-reducing bacteria and archaea, and assimilatory sulfate reduction by both prokaryotes and eukaryotes excluding animals.

## Assimilatory sulfate reduction, sulfate => H2S (module M00176, complete in this genome)
Step 1: Sulfate => Adenylyl sulfate. ATP + Sulfate <=> Diphosphate + Adenylyl sulfate (R00529, EC 2.7.7.4). Catalysed by sulfate adenylyltransferase subunit 1: cysNC (MRBBS_1473), cysN (MRBBS_2184); sulfate adenylyltransferase subunit 2: cysD1 (MRBBS_1472), cysD1 (MRBBS_2183).
Step 2: Adenylyl sulfate => 3'-Phosphoadenylyl sulfate. ATP + Adenylyl sulfate <=> ADP + 3'-Phosphoadenylyl sulfate (R00509, EC 2.7.1.25). Catalysed by adenylylsulfate kinase: cysC (MRBBS_2185).
Step 3: 3'-Phosphoadenylyl sulfate => Sulfite. Thioredoxin + 3'-Phosphoadenylyl sulfate <=> Thioredoxin disulfide + Sulfite + Adenosine 3',5'-bisphosphate (R02021, EC 1.8.4.8). Catalysed by phosphoadenosine phosphosulfate reductase: cysH (MRBBS_1469).
Step 4: Sulfite => Hydrogen sulfide. Hydrogen sulfide + 3 NADP+ + 3 H2O <=> Sulfite + 3 NADPH + 3 H+ (R00858, EC 1.8.1.2). Catalysed by sulfite reductase (NADPH) flavoprotein alpha-component: redA (MRBBS_1974); sulfite reductase (NADPH) hemoprotein beta-component: sir2 (MRBBS_1471).

## Modules complete in this genome
* Assimilatory sulfate reduction, sulfate => H2S (M00176)
* Dimethylsulfoniopropionate (DMSP) degradation, cleavage pathway, DMSP => acetyl-CoA (M00991)
